Path2Models BMID000000141762: Selenocompound metabolism
Organism: Chlorobium phaeobacteroides (strain BS1)
6 reactions and 7 genes.
The model assigns no subsystems; reactions are grouped by the KEGG pathway of their KEGG reaction, so a group may be only a fragment of its pathway. Arrows are two-way because the pipeline did not curate directions.

1. Hydrogen selenide:NADP+ oxidoreductase, EC 1.8.1.2, 1.8.1.9
   2 H(+) + 3 H2O + 3 NADP(+) + hydrogen selenide ⇌ 5 H(+) + selenous acid + 3 NADPH  (intracellular)
   Genes: Cphamn1_0941 or Cphamn1_1207 or Cphamn1_1733

2. R09367
   H(+) + selenous acid + 4 glutathione ⇌ glutathione disulfide(2-) + 3 H2O + selenodiglutathione(2-)  (intracellular)

3. ATP:selenate adenylyltransferase, EC 2.7.7.4
   2 H(+) + selenic acid + ATP ⇌ 2 H(+) + diphosphate(3-) + adenosine 5'-phosphoselenate  (intracellular)
   Genes: Cphamn1_1839 or MetaCyc_GHME_1888_MONOMER

4. Selenomethionine:tRNAMet ligase (AMP-forming), EC 6.1.1.10
   diphosphate(3-) + AMP + Sem-tRNA(Met) ⇌ L-selenomethionine + ATP + tRNA(Met)  (intracellular)
   Genes: Cphamn1_1113

5. 5-methyltetrahydropteroyltri-L-glutamate:L-selenohomocysteine Se-methyltransferase, EC 2.1.1.13, 2.1.1.14
   5 H(+) + L-selenomethionine + tetrahydropteroyltri-L-glutamate(4-) ⇌ 5 H(+) + selenohomocysteine + 5-methyltetrahydropteroyltri-L-glutamate(4-)  (intracellular)
   Genes: Cphamn1_2093

6. methaneselenol:NADP+ oxidoreductase, EC 1.8.1.9
   2 H2O + 2 NADP(+) + methylselenol ⇌ 2 H(+) + Methylselenic acid + 2 NADPH  (intracellular)
   Genes: Cphamn1_0941 or Cphamn1_1207 or Cphamn1_1733

Genes: Cphamn1_0941, Cphamn1_1207, Cphamn1_1733, Cphamn1_1113, Cphamn1_1839, MetaCyc_GHME_1888_MONOMER, Cphamn1_2093